Membrane Lipid Metabolism in Acetobacterium wieringae DSM 1911
Subsystem of EMBL GEMs Acetobacterium wieringae DSM 1911, a genome-scale metabolic model of Acetobacterium wieringae DSM 1911. It holds 41 reactions and 12 genes.
The model file names no subsystems; reactions are grouped by the subsystem or pathway that their identifiers have in BiGG, VMH, KEGG or MetaCyc, so a group may be only a fragment of its pathway.

reaction | equation | compartment | EC | gene rule | PMID
ACOAD1f: Acyl-CoA dehydrogenase (butanoyl-CoA) | Butanoyl-CoA + FAD <=> Crotonoyl-CoA + FADH2 | cytosol | 1.3.99.3 | - | -
ECOAH1: 3-hydroxyacyl-CoA dehydratase (3-hydroxybutanoyl-CoA) | (S)-3-Hydroxybutanoyl-CoA <=> Crotonoyl-CoA + H2O | cytosol | 4.2.1.55 | WP_070372596.1 | -
ACOAD6f: Acyl-CoA dehydrogenase (tetradecanoyl-CoA) | FAD + Tetradecanoyl-CoA (n-C14:0CoA) <=> FADH2 + Trans-Tetradec-2-enoyl-CoA | cytosol | 1.3.99.3 | - | -
CTECOAI6: 3-cis-2-trans-enoyl-CoA isomerase | Tetradecenoyl-CoA (n-C14:1CoA) <=> Trans-Tetradec-2-enoyl-CoA | cytosol | 5.3.3.8 | WP_070370416.1 or WP_070372596.1 | -
ECOAH6: 3-hydroxyacyl-CoA dehydratase (3-hydroxytetradecanoyl-CoA) | (S)-3-Hydroxytetradecanoyl-CoA <=> H2O + Trans-Tetradec-2-enoyl-CoA | cytosol | 4.2.1.74 | WP_070372596.1 | -
CTECOAI7: 3-cis-2-trans-enoyl-CoA isomerase | Hexadecenoyl-CoA (n-C16:1CoA) <=> Trans-Hexadec-2-enoyl-CoA | cytosol | 5.3.3.8 | WP_070370416.1 or WP_070372596.1 | -
ECOAH7: 3-hydroxyacyl-CoA dehydratase (3-hydroxyhexadecanoyl-CoA) | (S)-3-Hydroxyhexadecanoyl-CoA <=> H2O + Trans-Hexadec-2-enoyl-CoA | cytosol | 4.2.1.74 | WP_070372596.1 | -
CTECOAI8: 3-cis-2-trans-enoyl-CoA isomerase | Octadecenoyl-CoA (n-C18:1CoA) <=> Trans-Octadec-2-enoyl-CoA | cytosol | 5.3.3.8 | WP_070370416.1 or WP_070372596.1 | -
ECOAH8: 3-hydroxyacyl-CoA dehydratase (3-hydroxyoctadecanoyl-CoA) | (S)-3-Hydroxyoctadecanoyl-CoA <=> H2O + Trans-Octadec-2-enoyl-CoA | cytosol | 4.2.1.134 | WP_070372596.1 | -
ACACT1r: Acetyl-CoA C-acetyltransferase | 2 Acetyl-CoA <=> Acetoacetyl-CoA + CoA | cytosol | 2.3.1.9 | WP_070372594.1 | -
HACD1: 3-hydroxyacyl-CoA dehydrogenase (acetoacetyl-CoA) | Acetoacetyl-CoA + H+ + NADH <=> (S)-3-Hydroxybutanoyl-CoA + NAD+ | cytosol | 1.1.1.35 | WP_084633789.1 | -
HACD1i: 3-hydroxyacyl-CoA dehydrogenase (acetoacetyl-CoA) | (S)-3-Hydroxybutanoyl-CoA + NAD+ => Acetoacetyl-CoA + H+ + NADH | cytosol | 1.1.1.35 | WP_070370416.1 | -
ACACT2r: Acetyl-CoA C-acyltransferase (butanoyl-CoA) (r) | Acetyl-CoA + Butanoyl-CoA <=> 3-Oxohexanoyl-CoA + CoA | cytosol | 2.3.1.9 | WP_070372594.1 | -
HACD2: 3-hydroxyacyl-CoA dehydrogenase (3-oxohexanoyl-CoA) | 3-Oxohexanoyl-CoA + H+ + NADH <=> (S)-3-Hydroxyhexanoyl-CoA + NAD+ | cytosol | 1.1.1.35 | WP_084633789.1 | -
ECOAH2: 3-hydroxyacyl-CoA dehydratase (3-hydroxyhexanoyl-CoA) | (S)-3-Hydroxyhexanoyl-CoA <=> H2O + Trans-Hex-2-enoyl-CoA | cytosol | 4.2.1.74 | WP_070372596.1 | -
HACD2i: 3-hydroxyacyl-CoA dehydrogenase (3-oxohexanoyl-CoA) | (S)-3-Hydroxyhexanoyl-CoA + NAD+ => 3-Oxohexanoyl-CoA + H+ + NADH | cytosol | 1.1.1.35 | WP_070370416.1 | -
ACACT3r: Acetyl-CoA C-acyltransferase (hexanoyl-CoA) (r) | Acetyl-CoA + Hexanoyl-CoA (n-C6:0CoA) <=> 3-Oxooctanoyl-CoA + CoA | cytosol | 2.3.1.9 | WP_070372594.1 | -
HACD3: 3-hydroxyacyl-CoA dehydrogenase (3-oxooctanoyl-CoA) | 3-Oxooctanoyl-CoA + H+ + NADH <=> (S)-3-Hydroxyoctanoyl-CoA + NAD+ | cytosol | 1.1.1.35 | WP_084633789.1 | -
HACD3i: 3-hydroxyacyl-CoA dehydrogenase (3-oxooctanoyl-CoA) | (S)-3-Hydroxyoctanoyl-CoA + NAD+ => 3-Oxooctanoyl-CoA + H+ + NADH | cytosol | 1.1.1.35 | WP_070370416.1 | -
ACACT4r: Acetyl-CoA C-acyltransferase (octanoyl-CoA) (r) | Acetyl-CoA + Octanoyl-CoA (n-C8:0CoA) <=> 3-Oxodecanoyl-CoA + CoA | cytosol | 2.3.1.9 | WP_070372594.1 | -
HACD4: 3-hydroxyacyl-CoA dehydrogenase (3-oxodecanoyl-CoA) | 3-Oxodecanoyl-CoA + H+ + NADH <=> (S)-3-Hydroxydecanoyl-CoA + NAD+ | cytosol | 1.1.1.35 | WP_084633789.1 | -
ECOAH4: 3-hydroxyacyl-CoA dehydratase (3-hydroxydecanoyl-CoA) | (S)-3-Hydroxydecanoyl-CoA <=> Trans-Dec-2-enoyl-CoA + H2O | cytosol | 4.2.1.74 | WP_070372596.1 | -
ACOAD4f: Acyl-CoA dehydrogenase (decanoyl-CoA) | Decanoyl-CoA (n-C10:0CoA) + FAD <=> Trans-Dec-2-enoyl-CoA + FADH2 | cytosol | 1.3.99.3 | - | -
HACD4i: 3-hydroxyacyl-CoA dehydrogenase (3-oxodecanoyl-CoA) | (S)-3-Hydroxydecanoyl-CoA + NAD+ => 3-Oxodecanoyl-CoA + H+ + NADH | cytosol | 1.1.1.35 | WP_070370416.1 | -
ACACT5r: Acetyl-CoA C-acyltransferase (decanoyl-CoA) (r) | 3-Oxododecanoyl-CoA + CoA => Acetyl-CoA + Decanoyl-CoA (n-C10:0CoA) | cytosol | 2.3.1.9 | WP_070372594.1 | -
ACACT6r: Acetyl-CoA C-acyltransferase (dodecanoyl-CoA) (r) | Acetyl-CoA + Dodecanoyl-CoA (n-C12:0CoA) <=> 3-Oxotetradecanoyl-CoA + CoA | cytosol | 2.3.1.9 | WP_070372594.1 | -
HACD6: 3-hydroxyacyl-CoA dehydrogenase (3-oxotetradecanoyl-CoA) | 3-Oxotetradecanoyl-CoA + H+ + NADH <=> (S)-3-Hydroxytetradecanoyl-CoA + NAD+ | cytosol | 1.1.1.35 | WP_084633789.1 | -
HACD6i: 3-hydroxyacyl-CoA dehydrogenase (3-oxotetradecanoyl-CoA) | (S)-3-Hydroxytetradecanoyl-CoA + NAD+ => 3-Oxotetradecanoyl-CoA + H+ + NADH | cytosol | 1.1.1.35 | WP_070370416.1 | -
ACACT7r: Acetyl-CoA C-acyltransferase (tetradecanoyl-CoA) (r) | Acetyl-CoA + Tetradecanoyl-CoA (n-C14:0CoA) <=> 3-Oxohexadecanoyl-CoA + CoA | cytosol | 2.3.1.9 | WP_070372594.1 | -
HACD7: 3-hydroxyacyl-CoA dehydrogenase (3-oxohexadecanoyl-CoA) | 3-Oxohexadecanoyl-CoA + H+ + NADH <=> (S)-3-Hydroxyhexadecanoyl-CoA + NAD+ | cytosol | 1.1.1.35 | WP_084633789.1 | -
HACD7i: 3-hydroxyacyl-CoA dehydrogenase (3-oxohexadecanoyl-CoA) | (S)-3-Hydroxyhexadecanoyl-CoA + NAD+ => 3-Oxohexadecanoyl-CoA + H+ + NADH | cytosol | 1.1.1.35 | WP_070370416.1 | -
ACCOAC: Acetyl-CoA carboxylase | Acetyl-CoA + ATP + Bicarbonate => ADP + H+ + Malonyl-CoA + Phosphate | cytosol | 6.4.1.2 | WP_070372244.1 and WP_070372246.1 and WP_070372247.1 and WP_070372248.1 | -
MCOATA: Malonyl-CoA-ACP transacylase | Acyl carrier protein + Malonyl-CoA <=> CoA + Malonyl-[acyl-carrier protein] | cytosol | 2.3.1.86 | WP_070372241.1 or (WP_070369424.1 and WP_070372241.1) | -
KAS14: Beta-ketoacyl-ACP synthase | Acetyl-ACP + H+ + Malonyl-[acyl-carrier protein] => Acyl carrier protein + Acetoacetyl-ACP + CO2 | cytosol | 2.3.1.86 | WP_070372238.1 or WP_070372243.1 | -
ACOATA: Acetyl-CoA ACP transacylase | Acyl carrier protein + Acetyl-CoA <=> Acetyl-ACP + CoA | cytosol | 2.3.1.86 | WP_070372238.1 or WP_070372243.1 or (WP_070369424.1 and WP_070372238.1) | -
KAS15: Beta-ketoacyl-ACP synthase (2) | Acetyl-CoA + H+ + Malonyl-[acyl-carrier protein] => Acetoacetyl-ACP + CO2 + CoA | cytosol | 2.3.1.180 | WP_070372238.1 or WP_070372243.1 | -
MACPD: Malonyl-ACP decarboxylase | H+ + Malonyl-[acyl-carrier protein] => Acetyl-ACP + CO2 | cytosol | 4.1.1.87 | WP_070372238.1 or WP_070372243.1 | -
HACD5: 3-hydroxyacyl-CoA dehydrogenase (3-oxododecanoyl-CoA) | 3-Oxododecanoyl-CoA + H+ + NADH <=> (S)-3-Hydroxydodecanoyl-CoA + NAD+ | cytosol | 1.1.1.35 | WP_084633789.1 | -
HACD5i: 3-hydroxyacyl-CoA dehydrogenase (3-oxododecanoyl-CoA) | (S)-3-Hydroxydodecanoyl-CoA + NAD+ => 3-Oxododecanoyl-CoA + H+ + NADH | cytosol | 1.1.1.35 | WP_070370416.1 | -
HACD8: 3-hydroxyacyl-CoA dehydrogenase (3-oxooctadecanoyl-CoA), peroxisomal | 3-Oxooctadecanoyl-CoA + H+ + NADH <=> (S)-3-Hydroxyoctadecanoyl-CoA + NAD+ | cytosol | 1.1.1.35 | WP_084633789.1 | -
HACD8i: 3-hydroxyacyl-CoA dehydrogenase (3-oxooctadecanoyl-CoA) | (S)-3-Hydroxyoctadecanoyl-CoA + NAD+ => 3-Oxooctadecanoyl-CoA + H+ + NADH | cytosol | 1.1.1.35 | WP_070370416.1 | -

Genes: WP_070372594.1, WP_070372244.1, WP_070372246.1, WP_070372247.1, WP_070372248.1, WP_070372238.1, WP_070372243.1, WP_070369424.1, WP_070370416.1, WP_070372596.1, WP_084633789.1, WP_070372241.1